Lysine biosynthesis in an organism or community that the file does not name
Subsystem of YH_bin_16_pep (JianfengLiu1/Biohydrogen_GEMs_iMeta), a genome-scale metabolic model of an organism or community that the file does not name. It holds 3 reactions and 1 gene.
The model file names no subsystems; reactions are grouped by the subsystem or pathway that their identifiers have in BiGG, VMH, KEGG or MetaCyc, so a group may be only a fragment of its pathway.

- Acetyl-CoA + 2-Oxoglutarate + H2O + 2 H+ <-> Coenzyme A + 2 Hydroxybutane 1 2 4 tricarboxylate C7H7O7 in the cytosol. AACT, encoded by YH_bin_16_GM000120.
- 2 Hydroxybutane 1 2 4 tricarboxylate C7H7O7 <-> Homoisocitrate C7H7O7 in the cytosol. HCITI, no gene assigned.
- Homoisocitrate C7H7O7 + Nicotinamide adenine dinucleotide <-> 2 Oxoadipate + CO2 + 3 H+ + Nicotinamide adenine dinucleotide - reduced in the cytosol. HICITD, encoded by YH_bin_16_GM000120.